One subsystem of 457389.0 (lanl/friendlyNets), a genome-scale metabolic model of Bacteroides sp. 3_1_13: 10 reactions and 22 genes.
The model file names no subsystems; reactions are grouped by the subsystem or pathway that their identifiers have in BiGG, VMH, KEGG or MetaCyc, so a group may be only a fragment of its pathway.

reaction | equation | compartment | EC | gene rule | PMID
ATP:D-tagatose-6-phosphate 1-phosphotransferase | D-Tagatose 6-phosphate + ATP → D-Tagatose 1,6-biphosphate + ADP + H+ | cytosol | 2.7.1.11, 2.7.1.144, 2.7.1.56 | WP_004297914.1 or WP_008024010.1 | -
UDPglucose 4-epimerase | UDP-glucose ⇌ UDP-galactose | cytosol | 5.1.3.2 | WP_049702520.1 or WP_009039487.1 or WP_049701446.1 or WP_008643087.1 or WP_049702719.1 | -
Protein-N(pai)-phosphohistidine:sugar N(pai)-phosphotransferase | Dulcose + Protein N-pros-phosphohistidine ⇌ Protein histidine + Galactitol 1-phosphate | cytosol | 2.7.1.69 | WP_049701913.1 | -
N-Acetyl-D-galactosamine 6-phosphate amidohydrolase | N-Acetyl-D-galactosamine 6-phosphate + H2O ⇌ D-Galactosamine 6-phosphate + Acetate | cytosol | 3.5.1.25 | WP_009039517.1 or WP_008024320.1 or WP_049702669.1 | -
a-galactosidase (stachyose) | Stachyose + H2O → Galactose + Melitose | cytosol | 3.2.1.22 | WP_049701573.1 or WP_049701330.1 or WP_225473440.1 or WP_049701402.1 or WP_049701112.1 or WP_049701631.1 or WP_004310372.1 or WP_049702223.1 or WP_049701574.1 | -
melibiose galactohydrolase | Melibiose + H2O ⇌ D-Glucose + Galactose | cytosol | 3.2.1.22 | WP_049701573.1 or WP_049701330.1 or WP_225473440.1 or WP_049701402.1 or WP_049701112.1 or WP_049701631.1 or WP_004310372.1 or WP_049702223.1 or WP_049701574.1 | -
ATP:D-galactose 1-phosphotransferase | ATP + Galactose → D-Galactose 1-phosphate + ADP + H+ | cytosol | 2.7.1.6 | WP_004297463.1 | -
Raffinose galactohydrolase | Melitose + H2O → Sucrose + Galactose | cytosol | 3.2.1.22 | WP_049701573.1 or WP_049701330.1 or WP_225473440.1 or WP_049701402.1 or WP_049701112.1 or WP_049701631.1 or WP_004310372.1 or WP_049702223.1 or WP_049701574.1 | -
sucrose glucohydrolase | Sucrose + H2O → D-Glucose + D-Fructose | cytosol | 3.2.1.10, 3.2.1.20, 3.2.1.48 | WP_049703475.1 | -
rxn03838 | Manninotriose + H2O → Galactose + Melibiose | cytosol | 3.2.1.22 | WP_049701573.1 or WP_049701330.1 or WP_225473440.1 or WP_049701402.1 or WP_049701112.1 or WP_049701631.1 or WP_004310372.1 or WP_049702223.1 or WP_049701574.1 | -

Subsystem: Galactose metabolism